Terpenoid backbone biosynthesis in Clostridium disporicum (metagenomic species pangenome msp_1567)
Subsystem of Gut microbiome atlas model msp_1567, a genome-scale metabolic model of Clostridium disporicum (metagenomic species pangenome msp_1567). It holds 10 reactions.
The model file names no subsystems; reactions are grouped by the subsystem or pathway that their identifiers have in BiGG, VMH, KEGG or MetaCyc, so a group may be only a fragment of its pathway.

1. (R)-Mevalonate:NAD+ oxidoreductase (CoA-acetylating), EC 1.1.1.88
   2 NAD + CoA + Mevalonic acid <-> 2 NADH + 2 H+ + HMG-CoA  (cytosol)

2. ATP:(R)-5-phosphomevalonate phosphotransferase, EC 2.7.4.2
   ATP + 5-phosphomevalonate <-> ADP + 5-diphosphomevalonate  (cytosol)

3. ATP:(R)-5-diphosphomevalonate carboxy-lyase (dehydrating), EC 4.1.1.33
   ATP + 5-diphosphomevalonate -> ADP + Phosphate + CO2 + Isopentenyldiphosphate  (cytosol)

4. Isopentenyl-diphosphate delta3-delta2-isomerase, EC 5.3.3.2
   Isopentenyldiphosphate <-> DMAPP  (cytosol)

5. Dimethylallyl-diphosphate:isopentenyl-diphosphate, EC 2.5.1.1, 2.5.1.10, 2.5.1.29
   Isopentenyldiphosphate + DMAPP -> PPi + Geranyldiphosphate  (cytosol)

6. Geranyl-diphosphate:isopentenyl-diphosphate geranyltrans-transferase, EC 2.5.1.1, 2.5.1.10, 2.5.1.29
   Isopentenyldiphosphate + Geranyldiphosphate -> PPi + Farnesyldiphosphate  (cytosol)

7. decaprenyl synthase, EC 2.5.1.91
   7 Isopentenyldiphosphate + Farnesyldiphosphate -> 7 PPi + all trans Decaprenyl diphosphate  (cytosol)

8. di-trans,poly-cis-Decaprenyl-diphosphate:isopentenyl-diphosphate, EC 2.5.1.31
   7 Isopentenyldiphosphate + trans,trans,cis-Geranylgeranyl diphosphate -> 7 PPi + Bactoprenyl diphosphate  (cytosol)

9. ATP: 4-(Cytidine 5'-diphospho)-2-C-methyl-D-erythritol, EC 2.7.1.148
   ATP + 4--cytidine5-diphospho-2-C-methyl-D-erythritol <-> ADP + 2-phospho-4--cytidine5-diphospho-2-C-methyl-D-erythritol  (cytosol)

10. 2-Phospho-4-(cytidine 5'-diphospho)-2-C-methyl-D-erythritol, EC 4.6.1.12
   CMP + 2-C-methyl-D-erythritol2-4-cyclodiphosphate -> 2-phospho-4--cytidine5-diphospho-2-C-methyl-D-erythritol  (cytosol)